One subsystem of Prevotella_stercorea_DSM_18206 (opencobra/cobratoolbox), a genome-scale metabolic model of Leyella stercorea DSM 18206: 8 reactions and 2 genes.

1. Isoleucine Transaminase, EC 2.6.1.42
   2-Oxoglutarate + L-isoleucine ⇌ 3-methyl-2-oxopentanoate + L-glutamate(1-)  (cytosol)
   Genes: g.23116.CDS.739

2. 2-oxoisovalerate dehydrogenase (acylating; 3-methyl-2-oxopentanoate), EC 1.2.1, 1.2.1.25
   3-methyl-2-oxopentanoate + CoA + NAD+ → 2-methylbutanoyl-CoA(4-) + CO2 + NADH  (cytosol)

3. Leucine Transaminase, EC 2.6.1.42, 2.6.1.6, 2.6.1.67
   2-Oxoglutarate + L-leucine ⇌ 4-methyl-2-oxopentanoate + L-glutamate(1-)  (cytosol)
   Genes: g.23116.CDS.739

4. 2-oxoisovalerate dehydrogenase (acylating; 4-methyl-2-oxopentaoate), EC 1.2.1, 1.2.1.25
   4-methyl-2-oxopentanoate + CoA + NAD+ ⇌ CO2 + Isovaleryl-CoA + NADH  (cytosol)

5. Valine Transaminase, EC 2.6.1.42, 2.6.1.6
   2-Oxoglutarate + L-valine ⇌ 3-methyl-2-oxobutanoate + L-glutamate(1-)  (cytosol)
   Genes: g.23116.CDS.739

6. 2-oxoisovalerate dehydrogenase (acylating; 3-methyl-2-oxobutanoate), EC 1.2.1.25
   3-methyl-2-oxobutanoate + CoA + NAD+ → CO2 + isobutyryl-CoA(4-) + NADH  (cytosol)

7. Leucine oxidation by gut bacteria
   2 H2O + 3 L-leucine → CO2 + 2 Isocaproate + Isovalerate, 3-Methylbutanoate + 3 Ammonium  (cytosol)

8. Methylmalonyl Coenzyme A Decarboxylase, EC 4.1.1.41, 4.1.1.9
   H+ + (S)-methylmalonyl-CoA(5-) → CO2 + Propanoyl-CoA  (cytosol)
   Genes: g.23116.CDS.276

Genes: g.23116.CDS.739, g.23116.CDS.276

Subsystem: Valine, leucine, and isoleucine metabolism